90245.4 (emmamglass/PATHGENN): Benzoate degradation
Organism: Oligella urethralis
14 reactions and 19 genes.
The model file names no subsystems; reactions are grouped by the subsystem or pathway that their identifiers have in BiGG, VMH, KEGG or MetaCyc, so a group may be only a fragment of its pathway.
Identifiers like our:CEQ07_11085 are KEGG genes, often of other species, which seem to stand in for this genome's matching genes.

1. benzoate 1,2-dioxygenase (rxn03897_c), EC 1.14.12.10
   NADH + O2 + H+ + Benzoate -> cis-1,2-dihydroxybenzoate + NAD  (cytosol)
   Genes: our:CEQ07_11085 or hoh:Hoch_5279 or our:CEQ07_11080 or our:CEQ07_11090

2. (1R,6S)-1,6-Dihydroxycyclohexa-2,4-Diene-1-Carboxylate:Nad+ Oxidoreductase (Decarboxylating) (rxn00584_c), EC 1.3.1.25
   cis-1,2-dihydroxybenzoate + NAD -> Catechol + NADH + CO2  (cytosol)
   Genes: our:CEQ07_11095

3. Catechol:oxygen 1,2-oxidoreductase(decyclizing) (rxn00588_c), EC 1.13.11.1
   O2 + Catechol -> cis,cis-Muconate + 2 H+  (cytosol)
   Genes: our:CEQ07_11075

4. 2,5-Dihydro-5-oxofuran-2-acetate lyase (decyclizing) (rxn15641_c), EC 5.5.1.1
   H+ + cis,cis-Muconate <-> (+)-Muconolactone  (cytosol)
   Genes: our:CEQ07_11070

5. (S)-5-oxo-2,5-dihydrofuran-2-acetate delta3-delat2-isomerase (rxn15642_c), EC 5.3.3.4
   (+)-Muconolactone -> 3-oxoadipate-enol-lactone  (cytosol)
   Genes: our:CEQ07_11125

6. 4-Carboxymethylbut-3-en-4-olide enol-lactonohydrolase (rxn02144_c), EC 3.1.1.24
   3-oxoadipate-enol-lactone + H2O <-> 3-Oxoadipate + H+  (cytosol)
   Genes: our:CEQ07_11120 or fpl:Ferp_0905

7. Succinyl-CoA:3-oxoadipate CoA-transferase (rxn02143_c), EC 2.8.3.6
   Succinyl-CoA + 3-Oxoadipate <-> Succinate + 3-Oxoadipyl-CoA  (cytosol)
   Genes: our:CEQ07_11145 or our:CEQ07_11110 or our:CEQ07_11105

8. rxn03898 (rxn03898_c), EC 1.14.12.10
   NADPH + O2 + H+ + Benzoate -> NADP + cis-1,2-dihydroxybenzoate  (cytosol)
   Genes: our:CEQ07_11085 or hoh:Hoch_5279 or our:CEQ07_11080 or our:CEQ07_11090

9. 4-Hydroxy-4-Methyl-2-Oxoglutarate Pyruvate-Lyase (Pyruvate-Forming) (rxn00004_c), EC 4.1.3.17
   Parapyruvate <-> 2 Pyruvate  (cytosol)
   Genes: stre:GZL_00903

10. 4-Carboxy-4-Hydroxy-2-Oxoadipate Oxaloacetate-Lyase (Pyruvate-Forming) (rxn00255_c), EC 4.1.3.17
   4-Carboxy-4-hydroxy-2-oxoadipate <-> Pyruvate + Oxaloacetate  (cytosol)
   Genes: stre:GZL_00903

11. 3-hydroxypimeloyl-CoA:NAD+ oxidoreductase (rxn03617_c), EC 1.1.1.259
   3-Hydroxypimelyl-CoA + NAD <-> 3-Ketopimelyl-CoA + NADH + H+  (cytosol)
   Genes: our:CEQ07_00290

12. dicarboxylate 3oxoacyl-coa thiolase (c7:0) (rxn03866_c), EC 2.3.1.-
   CoA + 3-Ketopimelyl-CoA <-> Acetyl-CoA + Glutaryl-CoA  (cytosol)
   Genes: our:CEQ07_10785 or our:CEQ07_11115

13. 2-Pyrone-4,6-dicarboxylate lactonohydrolase (rxn02980_c), EC 3.1.1.57
   2-Pyrone-4,6-dicarboxylate + H2O <-> 4-Carboxy-2-hydroxyhexa-2,4-dienedioate + H+  (cytosol)
   Genes: rht:NT26_0603

14. 4-Carboxymuconolactone carboxy-lyase (rxn02483_c), EC 4.1.1.44
   4-Carboxymuconolactone + H+ -> CO2 + 3-oxoadipate-enol-lactone  (cytosol)
   Genes: bxe:Bxe_B1954

Genes: our:CEQ07_11085, hoh:Hoch_5279, our:CEQ07_11080, our:CEQ07_11090, stre:GZL_00903, our:CEQ07_11120, fpl:Ferp_0905, our:CEQ07_11095, our:CEQ07_00290, our:CEQ07_11075, rht:NT26_0603, our:CEQ07_11145, our:CEQ07_11110, our:CEQ07_11105, our:CEQ07_11070, our:CEQ07_10785, our:CEQ07_11115, our:CEQ07_11125, bxe:Bxe_B1954